One subsystem of AGORA2 Staphylococcus lugdunensis VCU139, a genome-scale metabolic model of Staphylococcus lugdunensis VCU139, version 2.01: 10 reactions and 14 genes.

1. 1-pyrroline-5-carboxylate dehydrogenase, EC 1.5.1.12
   1-Pyrroline-5-carboxylate + 2 H2O + NAD+ => L-glutamate + H+ + NADH  (cytosol)
   Genes: SEVCU139_RS05625

2. ATP:L-glutamate 1-phosphotransferase
   ATP + L-glutamate + H+ <=> ADP + L-Glutamyl 1-phosphate  (cytosol)
   Genes: SEVCU139_RS08475 or AL499_RS04545 [WP_002492750.1]

3. Glutamine Synthetase, EC 6.3.1.2
   ATP + L-glutamate + Ammonium => ADP + L-glutamine + H+ + phosphate  (cytosol)
   Genes: SEVCU139_RS02675

4. L-Glutamate:NADP+ oxidoreductase (transaminating), EC 1.4.1.13
   2 L-glutamate + NADP+ <=> 2-Oxoglutarate + L-glutamine + H+ + NADPH  (cytosol)
   Genes: SEVCU139_RS03125 and SEVCU139_RS03120

5. D-alanine transaminase, EC 2.6.1.21
   2-Oxoglutarate + D-alanine <=> D-Glutamate + Pyruvate  (cytosol)
   Genes: SEVCU139_RS07425 or dat [WP_002458821.1]

6. D-Glutamate hydro-lyase (cyclizing)
   D-Glutamate <=> 5-Oxo-D-proline + H2O  (cytosol)
   Genes: SEVCU139_RS08275 or AL499_RS11660 [WP_002492721.1]

7. glutamate racemase, EC 5.1.1.3
   D-Glutamate <=> L-glutamate  (cytosol)
   Genes: SEVCU139_RS11615 or racE [WP_002493101.1]

8. Glutamate Decarboxylase, EC 4.1.1.15
   L-glutamate + H+ => 4-Aminobutanoate + CO2  (cytosol)
   Genes: SEVCU139_RS00195

9. glutamate dehydrogenase (NAD), EC 1.4.1.4
   L-glutamate + H2O + NAD+ => 2-Oxoglutarate + H+ + NADH + Ammonium  (cytosol)
   Genes: SEVCU139_RS11975

10. 1-pyrroline-5-carboxylate dehydrogenase, EC 1.5.1.12
   L-Glutamate 5-semialdehyde + H2O + NAD+ => L-glutamate + 2 H+ + NADH  (cytosol)
   Genes: SEVCU139_RS05625

Subsystem: Glutamate metabolism